Biosynthesis of nucleotide sugars - Sulfobacillus acidophilus TPY
KEGG pathway say01250
Organism: Sulfobacillus acidophilus TPY (Prokaryotes > Bacteria > Clostridia > Sulfobacillus)
The steps and any description are KEGG's general ones. This genome's genes are matched to them by orthology.
Class: Pathway map

UDP-MurNAc biosynthesis, Fru-6P => UDP-MurNAc (module M00995, complete in this genome)
1. D-Fructose 6-phosphate => D-Glucosamine 6-phosphate. L-Glutamine + D-Fructose 6-phosphate <=> L-Glutamate + D-Glucosamine 6-phosphate (R00768, EC 2.6.1.16). Catalysed by glutamine---fructose-6-phosphate transaminase (isomerizing): glmS (TPY_0878), TPY_2025.
2. D-Glucosamine 6-phosphate => alpha-D-Glucosamine 1-phosphate. alpha-D-Glucosamine 1-phosphate <=> D-Glucosamine 6-phosphate (R02060, EC 5.4.2.10). Catalysed by phosphoglucosamine mutase: glmM (TPY_0877).
3. alpha-D-Glucosamine 1-phosphate => N-Acetyl-alpha-D-glucosamine 1-phosphate. Acetyl-CoA + alpha-D-Glucosamine 1-phosphate <=> CoA + N-Acetyl-alpha-D-glucosamine 1-phosphate (R05332, EC 2.3.1.157). Catalysed by bifunctional UDP-N-acetylglucosamine pyrophosphorylase / glucosamine-1-phosphate N-acetyltransferase: glmU (TPY_0194).
4. N-Acetyl-alpha-D-glucosamine 1-phosphate => UDP-N-acetyl-alpha-D-glucosamine. UTP + N-Acetyl-alpha-D-glucosamine 1-phosphate <=> Diphosphate + UDP-N-acetyl-alpha-D-glucosamine (R00416, EC 2.7.7.23). Catalysed by bifunctional UDP-N-acetylglucosamine pyrophosphorylase / glucosamine-1-phosphate N-acetyltransferase: glmU.
5. UDP-N-acetyl-alpha-D-glucosamine => UDP-N-acetyl-3-(1-carboxyvinyl)-D-glucosamine. Phosphoenolpyruvate + UDP-N-acetyl-alpha-D-glucosamine <=> UDP-N-acetyl-3-(1-carboxyvinyl)-D-glucosamine + Orthophosphate (R00660, EC 2.5.1.7). Catalysed by UDP-N-acetylglucosamine 1-carboxyvinyltransferase: murA (TPY_0956), murA (TPY_3473).
6. UDP-N-acetyl-3-(1-carboxyvinyl)-D-glucosamine => UDP-N-acetylmuramate. UDP-N-acetylmuramate + NAD+ <=> UDP-N-acetyl-3-(1-carboxyvinyl)-D-glucosamine + NADH + H+ (R03191, EC 1.3.1.98). Catalysed by UDP-N-acetylmuramate dehydrogenase: murB (TPY_3474). Alternatively: UDP-N-acetylmuramate + NADP+ <=> UDP-N-acetyl-3-(1-carboxyvinyl)-D-glucosamine + NADPH + H+ (R03192, EC 1.3.1.98). Catalysed by UDP-N-acetylmuramate dehydrogenase: murB.

dTDP-L-Rha biosynthesis, Glc-1P => dTDP-L-Rha (module M00793, complete in this genome)
1. D-Glucose 1-phosphate => dTDP-glucose. dTTP + D-Glucose 1-phosphate <=> Diphosphate + dTDP-glucose (R02328, EC 2.7.7.24). Catalysed by glucose-1-phosphate thymidylyltransferase: rfbA (TPY_3387).
2. dTDP-glucose => dTDP-4-oxo-6-deoxy-D-glucose. dTDP-glucose <=> dTDP-4-oxo-6-deoxy-D-glucose + H2O (R06513, EC 4.2.1.46). Catalysed by dTDP-glucose 4,6-dehydratase: rfbB (TPY_3385).
3. dTDP-4-oxo-6-deoxy-D-glucose <=> dTDP-4-dehydro-beta-L-rhamnose (R06514, EC 5.1.3.13). Catalysed by dTDP-4-dehydrorhamnose 3,5-epimerase: rfbC (TPY_3386).
4. dTDP-4-dehydro-beta-L-rhamnose => dTDP-L-rhamnose. dTDP-L-rhamnose + NADP+ <=> dTDP-4-dehydro-beta-L-rhamnose + NADPH + H+ (R02777, EC 1.1.1.133). Catalysed by dTDP-4-dehydrorhamnose reductase: rfbD (TPY_2535).

UDP-Glc biosynthesis, Glc => UDP-Glc (module M00549, complete in this genome)
1. alpha-D-Glucose => alpha-D-Glucose 6-phosphate. ATP + alpha-D-Glucose <=> ADP + alpha-D-Glucose 6-phosphate (R01786, EC 2.7.1.2). Catalysed by glucokinase: glk (TPY_1053).
2. alpha-D-Glucose 6-phosphate => D-Glucose 1-phosphate. D-Glucose 1-phosphate <=> alpha-D-Glucose 6-phosphate (R00959, EC 5.4.2.2). Catalysed by phosphomannomutase / phosphoglucomutase: manB (TPY_0767).
3. D-Glucose 1-phosphate => UDP-glucose. UTP + D-Glucose 1-phosphate <=> Diphosphate + UDP-glucose (R00289, EC 2.7.7.9). Catalysed by UTP--glucose-1-phosphate uridylyltransferase: galU (TPY_0214).

GDP-Man biosynthesis, Fru-6P => GDP-Man (module M01000, complete in this genome)
1. D-Fructose 6-phosphate <=> D-Mannose 6-phosphate. D-Mannose 6-phosphate <=> D-Fructose 6-phosphate (R00772, EC 5.3.1.8). Catalysed by mannose-6-phosphate isomerase: TPY_0744.
2. D-Mannose 6-phosphate <=> D-Mannose 1-phosphate (R01818, EC 5.4.2.8). Catalysed by phosphomannomutase / phosphoglucomutase: manB.
3. D-Mannose 1-phosphate => GDP-mannose. GTP + D-Mannose 1-phosphate <=> Diphosphate + GDP-mannose (R00885, EC 2.7.7.13). Catalysed by mannose-1-phosphate guanylyltransferase: TPY_1816; mannose-1-phosphate guanylyltransferase: manC (TPY_0213).

GDP-D-Rha biosynthesis, GDP-Man => GDP-D-Rha (module M01018, complete in this genome)
1. GDP-mannose => GDP-4-dehydro-6-deoxy-D-mannose. GDP-mannose <=> GDP-4-dehydro-6-deoxy-D-mannose + H2O (R00888, EC 4.2.1.47). Catalysed by GDPmannose 4,6-dehydratase: gmd (TPY_1420), gmd (TPY_2531).
2. GDP-4-dehydro-6-deoxy-D-mannose => GDP-6-deoxy-D-mannose. GDP-6-deoxy-D-mannose + NAD+ <=> GDP-4-dehydro-6-deoxy-D-mannose + NADH + H+ (R03397, EC 1.1.1.281). Catalysed by GDP-4-dehydro-6-deoxy-D-mannose reductase: TPY_1421, TPY_2530. Alternatively: GDP-6-deoxy-D-mannose + NADP+ <=> GDP-4-dehydro-6-deoxy-D-mannose + NADPH + H+ (R03399, EC 1.1.1.281). Catalysed by GDP-4-dehydro-6-deoxy-D-mannose reductase: TPY_1421, TPY_2530.

UDP-Gal biosynthesis, Gal => UDP-Gal (module M00554, complete in this genome)
1. alpha-D-Galactose => alpha-D-Galactose 1-phosphate. ATP + alpha-D-Galactose <=> ADP + alpha-D-Galactose 1-phosphate (R01092, EC 2.7.1.6). Catalysed by galactokinase: galK (TPY_1919).
2. alpha-D-Galactose 1-phosphate => UDP-alpha-D-galactose. UDP-glucose + alpha-D-Galactose 1-phosphate <=> D-Glucose 1-phosphate + UDP-alpha-D-galactose (R00955, EC 2.7.7.12). Catalysed by UDPglucose--hexose-1-phosphate uridylyltransferase: galT (TPY_1920).

UDP-ManNAc3NAcA biosynthesis, UDP-GlcNAc => UDP-ManNAc3NAcA (module M01035, partly present)
1. UDP-N-acetyl-alpha-D-glucosamine => UDP-N-acetyl-2-amino-2-deoxy-D-glucuronate. UDP-N-acetyl-alpha-D-glucosamine + 2 NAD+ + H2O <=> UDP-N-acetyl-2-amino-2-deoxy-D-glucuronate + 2 NADH + 2 H+ (R00421, EC 1.1.1.136). Catalysed by UDP-N-acetyl-D-glucosamine dehydrogenase: wbpA (TPY_3675).
2. UDP-N-acetyl-2-amino-2-deoxy-D-glucuronate => UDP-2-acetamido-2-deoxy-alpha-D-ribo-hex-3-uluronate. UDP-N-acetyl-2-amino-2-deoxy-D-glucuronate + NAD+ <=> UDP-2-acetamido-2-deoxy-alpha-D-ribo-hex-3-uluronate + NADH + H+ (R10140, EC 1.1.1.335). Catalysed by UDP-N-acetyl-2-amino-2-deoxyglucuronate dehydrogenase: TPY_3674.
3. UDP-2-acetamido-2-deoxy-alpha-D-ribo-hex-3-uluronate => UDP-2-acetamido-3-amino-2,3-dideoxy-alpha-D-glucuronate. Reaction R10141. No gene is listed for this step.
4. UDP-2-acetamido-3-amino-2,3-dideoxy-alpha-D-glucuronate => UDP-2,3-diacetamido-2,3-dideoxy-alpha-D-glucuronate. Reaction R10100. No gene is listed for this step.
5. UDP-2,3-diacetamido-2,3-dideoxy-alpha-D-glucuronate <=> UDP-2,3-diacetamido-2,3-dideoxy-alpha-D-mannuronate (R09600, EC 5.1.3.23). Catalysed by UDP-GlcNAc3NAcA epimerase: wecB (TPY_3671).

Further reactions
- Sedoheptulose 7-phosphate <=> D-glycero-beta-D-manno-Heptose 7-phosphate (R05645, EC 5.3.1.28). Catalysed by D-sedoheptulose 7-phosphate isomerase: gmhA (TPY_2283).
- Sedoheptulose 7-phosphate <=> D-glycero-alpha-D-manno-Heptose 7-phosphate (R09769, EC 5.3.1.28). Catalysed by D-sedoheptulose 7-phosphate isomerase: gmhA.
- 1,6-Anhydro-N-acetyl-beta-muramate => N-Acetylmuramic acid 6-phosphate. ATP + 1,6-Anhydro-N-acetyl-beta-muramate + H2O <=> ADP + N-Acetylmuramic acid 6-phosphate (R12755, EC 2.7.1.170). Catalysed by anhydro-N-acetylmuramic acid kinase: anmK (TPY_1394).
- UDP-glucose <=> UDP-alpha-D-galactose (R00291, EC 5.1.3.2). Catalysed by UDP-glucose 4-epimerase: galE (TPY_1918), galE (TPY_2569).
- alpha-D-Glucose 6-phosphate <=> D-Fructose 6-phosphate (R13199, EC 5.3.1.9). Catalysed by transaldolase / glucose-6-phosphate isomerase: talA (TPY_1051).
- UDP-glucose => UDP-6-sulfoquinovose. UDP-glucose + Sulfite <=> UDP-6-sulfoquinovose + H2O (R05775, EC 3.13.1.1). Catalysed by UDP-sulfoquinovose synthase: sqd1 (TPY_0741).

Modules complete in this genome
- UDP-Glc biosynthesis, Glc => UDP-Glc (M00549)
- UDP-Gal biosynthesis, Gal => UDP-Gal (M00554)
- dTDP-L-Rha biosynthesis, Glc-1P => dTDP-L-Rha (M00793)
- UDP-GlcNAc biosynthesis, prokaryotes, Fru-6P => UDP-GlcNAc (M00909)
- UDP-MurNAc biosynthesis, Fru-6P => UDP-MurNAc (M00995)
- GDP-Man biosynthesis, Fru-6P => GDP-Man (M01000)
- GDP-D-Rha biosynthesis, GDP-Man => GDP-D-Rha (M01018)
